Fatty Acid Degradation in Salinispira pacifica
Subsystem of KBase model GCF_000507245.1, a genome-scale metabolic model of Salinispira pacifica. It holds 4 reactions and 5 genes.
The model file names no subsystems; reactions are grouped by the subsystem or pathway that their identifiers have in BiGG, VMH, KEGG or MetaCyc, so a group may be only a fragment of its pathway.

- NAD + (S)-3-Hydroxybutyryl-CoA ⇌ NADH + H+ + Acetoacetyl-CoA in the cytosol. (S)-3-Hydroxybutanoyl-CoA:NAD+ oxidoreductase (EC 1.1.1.211, 1.1.1.35), encoded by L21SP2_RS11235. KEGG R01975.
- 2 Acetyl-CoA ⇌ CoA + Acetoacetyl-CoA in the cytosol. Acetyl-CoA:acetyl-CoA C-acetyltransferase (EC 2.3.1.9), encoded by (L21SP2_RS14140 and L21SP2_RS09380 and L21SP2_RS11230) or (L21SP2_RS14140 and L21SP2_RS09380 and L21SP2_RS11230). KEGG R00238.
- (S)-3-Hydroxybutyryl-CoA ⇌ (R)-3-Hydroxybutanoyl-CoA in the cytosol. (S)-3-Hydroxybutanoyl-CoA 3-epimerase (EC 5.1.2.3), encoded by L21SP2_RS11235. KEGG R03276.
- (S)-3-Hydroxybutyryl-CoA ⇌ H2O + Crotonyl-CoA in the cytosol. (S)-3-Hydroxybutanoyl-CoA hydro-lyase (EC 4.2.1.-, 4.2.1.17, 4.2.1.55), encoded by L21SP2_RS11235 and L21SP2_RS02010. KEGG R03026.